iSF1195 (SBRG/bigg_models): Reactions with no subsystem
Organism: an organism or community that the file does not name
13 reactions and 11 genes.

reaction | equation | compartment | EC | gene rule | PMID
Ec_biomass_iJO1366_WT_53p95M | 0.004126 Sulfate [cytosol] + 0.005448 two disacharide linked murein units, tetrapeptide corsslinked tetrapeptide (A2pm->D-ala) (middle of chain) [periplasm] + 0.000223 5,6,7,8-Tetrahydrofolate [cytosol] + 48.7529 H2O [cytosol] + 0.000223 Heme O [cytosol] + 0.209121 GTP [cytosol] + 0.012366 phosphatidylethanolamine (dihexadecanoyl, n-C16:0) [cytosol] + 0.000324 Zinc [cytosol] + 0.18569 potassium [cytosol] + 0.025612 dGTP [cytosol] + 0.001345 two linked disacharide tripeptide murein units (uncrosslinked, middle of chain) [periplasm] + 0.28742 L-Arginine [cytosol] + 0.003805 Phosphatidylglycerol (dihexadec-9-enoyl, n-C16:1) [periplasm] + 0.129799 CTP [cytosol] + 0.000223 S-Adenosyl-L-methionine [cytosol] + 7e-06 molybdopterin cytosine dinucleotide [cytosol] + 7e-06 molybdopterin guanine dinucleotide [cytosol] + 0.004892 Phosphatidylglycerol (dihexadecanoyl, n-C16:0) [periplasm] + 0.000605 two disacharide linked murein units, tripeptide crosslinked tetrapeptide (A2pm->D-ala) (middle of chain) [periplasm] + 2e-06 Biotin [cytosol] + 0.140101 UTP [cytosol] + 0.031798 phosphatidylethanolamine (dihexadecanoyl, n-C16:0) [periplasm] + 0.180021 L-Phenylalanine [cytosol] + 0.004439 Phosphatidylglycerol (dihexadec-9-enoyl, n-C16:1) [cytosol] + 0.007428 Fe3+ [cytosol] + 0.234232 L-Aspartate [cytosol] + 0.255712 L-Glutamate [cytosol] + 0.000248 [4Fe-4S] iron-sulfur cluster [cytosol] + 0.005707 Phosphatidylglycerol (dihexadecanoyl, n-C16:0) [cytosol] + 0.006388 Fe2+ [cytosol] + 0.024732 phosphatidylethanolamine (dihexadec-9enoyl, n-C16:1) [periplasm] + 0.000223 Protoheme [cytosol] + 0.411184 L-Valine [cytosol] + 0.209684 L-Serine [cytosol] + 0.282306 L-Isoleucine [cytosol] + 0.133993 L-Tyrosine [cytosol] + 0.000223 Reduced glutathione [cytosol] + 2.5e-05 [2Fe-2S] iron-sulfur cluster [cytosol] + 0.000168 Coenzyme A [cytosol] + 0.333448 L-Lysine [cytosol] + 0.000223 Siroheme [cytosol] + 0.001787 Nicotinamide adenine dinucleotide [cytosol] + 0.001961 Phosphatidylglycerol (dioctadec-11-enoyl, n-C18:1) [periplasm] + 0.002288 Phosphatidylglycerol (dioctadec-11-enoyl, n-C18:1) [cytosol] + 0.214798 L-Proline [cytosol] + 0.255712 L-Glutamine [cytosol] + 0.000223 Menaquinol 8 [cytosol] + 0.012747 phosphatidylethanolamine (dioctadec-11-enoyl, n-C18:1) [periplasm] + 0.499149 L-Alanine [cytosol] + 54.12 ATP [cytosol] + 0.246506 L-Threonine [cytosol] + 0.000223 Riboflavin [cytosol] + 0.006744 Spermidine [cytosol] + 0.004952 Calcium [cytosol] + 0.025612 dCTP [cytosol] + 3e-06 lipoate (protein bound) [cytosol] + 0.012379 Ammonium [cytosol] + 0.000116 bis-molybdopterin guanine dinucleotide [cytosol] + 0.000223 Pyridoxal 5'-phosphate [cytosol] + 0.004952 Chloride [cytosol] + 0.002944 cardiolipin (tetrahexadecanoyl, n-C16:0) [periplasm] + 0.000223 Thiamine diphosphate [cytosol] + 0.000223 Adenosylcobalamin [cytosol] + 5.5e-05 Undecaprenyl diphosphate [cytosol] + 7e-06 Molybdate [cytosol] + 0.000223 2-Demethylmenaquinol 8 [cytosol] + 0.000223 Flavin adenine dinucleotide oxidized [cytosol] + 9.8e-05 Succinyl-CoA [cytosol] + 0.088988 L-Cysteine [cytosol] + 0.000223 10-Formyltetrahydrofolate [cytosol] + 0.000335 Nicotinamide adenine dinucleotide phosphate - reduced [cytosol] + 0.024805 dTTP [cytosol] + 2.4e-05 Co2+ [cytosol] + 0.437778 L-Leucine [cytosol] + 0.000674 Cu2+ [cytosol] + 0.000307 nickel [cytosol] + 0.000112 Nicotinamide adenine dinucleotide phosphate [cytosol] + 0.000223 Enterochelin [cytosol] + 0.024805 dATP [cytosol] + 0.005381 two linked disacharide tetrapeptide murein units (uncrosslinked, middle of chain) [periplasm] + 0.092056 L-Histidine [cytosol] + 0.00229 cardiolipin (tetrahexadec-9-enoyl, n-C16:1) [periplasm] + 0.009618 phosphatidylethanolamine (dihexadec-9enoyl, n-C16:1) [cytosol] + 0.000279 Acetyl-CoA [cytosol] + 0.000223 5-Methyltetrahydrofolate [cytosol] + 0.154187 Glycogen C6H10O5 [cytosol] + 0.004957 phosphatidylethanolamine (dioctadec-11-enoyl, n-C18:1) [cytosol] + 0.055234 L-Tryptophan [cytosol] + 0.000223 Ubiquinol-8 [cytosol] + 4.5e-05 Nicotinamide adenine dinucleotide - reduced [cytosol] + 0.008253 magnesium [cytosol] + 0.149336 L-Methionine [cytosol] + 0.03327 Putrescine [cytosol] + 0.000223 5,10-Methylenetetrahydrofolate [cytosol] + 3.1e-05 Malonyl-CoA [cytosol] + 0.00118 cardiolipin (tetraoctadec-11-enoyl, n-C18:1) [periplasm] + 0.000223 chorismate [cytosol] + 0.595297 Glycine [cytosol] + 0.000673 three disacharide linked murein units (tetrapeptide crosslinked tetrapeptide (A2pm->D-ala) & tetrapeptide corsslinked tetrapeptide (A2pm->D-ala)) (middle of chain) [periplasm] + 0.234232 L-Asparagine [cytosol] + 0.008151 core oligosaccharide lipid A [extracellular] + 0.000658 Mn2+ [cytosol] → 53.9459 Phosphate [cytosol] + 53.95 H+ [cytosol] + 53.95 ADP [cytosol] + 0.749831 Diphosphate [cytosol] | several | - | - | -
Ec_biomass_iJO1366_core_53p95M | 0.612638 Glycine [cytosol] + 0.215096 GTP [cytosol] + 0.423162 L-Valine [cytosol] + 0.215792 L-Serine [cytosol] + 0.004338 Sulfate [cytosol] + 0.221055 L-Proline [cytosol] + 0.005205 Calcium [cytosol] + 0.027017 dGTP [cytosol] + 0.133508 CTP [cytosol] + 0.153686 L-Methionine [cytosol] + 0.000223 S-Adenosyl-L-methionine [cytosol] + 0.000223 2-Octaprenyl-6-hydroxyphenol [cytosol] + 0.013894 two disacharide linked murein units, pentapeptide crosslinked tetrapeptide (A2pm->D-ala) (middle of chain) [periplasm] + 0.00026 [4Fe-4S] iron-sulfur cluster [cytosol] + 2.6e-05 [2Fe-2S] iron-sulfur cluster [cytosol] + 2.5e-05 Co2+ [cytosol] + 0.185265 L-Phenylalanine [cytosol] + 48.6015 H2O [cytosol] + 0.007808 Fe3+ [cytosol] + 0.26316 L-Glutamate [cytosol] + 2e-06 Biotin [cytosol] + 0.000447 Nicotinamide adenine dinucleotide phosphate [cytosol] + 0.006715 Fe2+ [cytosol] + 0.000576 Coenzyme A [cytosol] + 0.000223 Protoheme [cytosol] + 0.000223 5,6,7,8-Tetrahydrofolate [cytosol] + 0.290529 L-Isoleucine [cytosol] + 0.137896 L-Tyrosine [cytosol] + 0.144104 UTP [cytosol] + 0.045946 phosphatidylethanolamine (dihexadecanoyl, n-C16:0) [periplasm] + 0.008675 magnesium [cytosol] + 0.02106 phosphatidylethanolamine (dihexadec-9enoyl, n-C16:1) [periplasm] + 0.000223 Siroheme [cytosol] + 0.343161 L-Lysine [cytosol] + 0.000223 Riboflavin [cytosol] + 0.017868 phosphatidylethanolamine (dihexadecanoyl, n-C16:0) [cytosol] + 0.26316 L-Glutamine [cytosol] + 0.513689 L-Alanine [cytosol] + 54.1248 ATP [cytosol] + 0.001831 Nicotinamide adenine dinucleotide [cytosol] + 0.195193 potassium [cytosol] + 0.027017 dCTP [cytosol] + 0.013013 Ammonium [cytosol] + 0.000122 bis-molybdopterin guanine dinucleotide [cytosol] + 0.000223 Pyridoxal 5'-phosphate [cytosol] + 0.005205 Chloride [cytosol] + 0.000223 Thiamine diphosphate [cytosol] + 5.5e-05 Undecaprenyl diphosphate [cytosol] + 7e-06 Molybdate [cytosol] + 0.09158 L-Cysteine [cytosol] + 0.000223 10-Formyltetrahydrofolate [cytosol] + 0.026166 dTTP [cytosol] + 0.295792 L-Arginine [cytosol] + 0.450531 L-Leucine [cytosol] + 0.000323 nickel [cytosol] + 0.026166 dATP [cytosol] + 0.094738 L-Histidine [cytosol] + 0.054154 phosphatidylethanolamine (dihexadec-9enoyl, n-C16:1) [cytosol] + 0.000341 Zinc [cytosol] + 0.000223 Flavin adenine dinucleotide oxidized [cytosol] + 0.056843 L-Tryptophan [cytosol] + 0.241055 L-Aspartate [cytosol] + 0.019456 KDO(2)-lipid IV(A) [extracellular] + 0.000709 Cu2+ [cytosol] + 0.253687 L-Threonine [cytosol] + 0.241055 L-Asparagine [cytosol] + 0.000223 5,10-Methylenetetrahydrofolate [cytosol] + 0.000691 Mn2+ [cytosol] → 53.95 ADP [cytosol] + 53.9457 Phosphate [cytosol] + 53.95 H+ [cytosol] + 0.773903 Diphosphate [cytosol] | several | - | - | -
Choline dehydrogenase | Choline + Nicotinamide adenine dinucleotide → Nicotinamide adenine dinucleotide - reduced + H+ + Betaine aldehyde | cytosol | 1.1.1, 1.1.1.1 | SF1240 or SF3627 | -
2,3-dehydroadipyl-CoA hydratase | H2O + 2,3-dehydroadipyl-CoA → (3S)-3-Hydroxyadipyl-CoA | cytosol | 4.2.1.17 | SF3922 or SF2419 | -
L-sorbosone dehydrogenase | D-Sorbitol 6-phosphate + Nicotinamide adenine dinucleotide phosphate → Sorbose 1-phosphate + Nicotinamide adenine dinucleotide phosphate - reduced + H+ | cytosol | - | SF4088 | -
Glucosyltransferase III (LPS core synthesis) | glucosyl-galactosyl-glucosyl-inner core oligosaccharide lipid A + UDPglucose → glucosyl-glucosyl-galactosyl-glucosyl-inner core oligosaccharide lipid A + H+ + UDP | cytosol | - | SF3664 | -
URFGTT | S-Adenosyl-L-methionine + 2-Octaprenyl-6-methoxy-1,4-benzoquinone → H+ + 2-Octaprenyl-3-methyl-6-methoxy-1,4-benzoquinone + S-Adenosyl-L-homocysteine | cytosol | 2.1.1.163, 2.1.1.201 | SF3911 | -
Raffinose hydrolyzing enzyme | Raffinose + H2O → Melibiose + D-Fructose | cytosol | 3.2.1.26 | SF2430 | -
(S)-Malate:(acceptor) oxidoreductase | Flavin adenine dinucleotide oxidized + L-Malate → Flavin adenine dinucleotide reduced + Oxaloacetate | cytosol | 1.1.5.4 | mqo | -
S-adenosylmethione:2-demethylmenaquinone methyltransferase | S-Adenosyl-L-methionine + 2-Demethylmenaquinone 8 → Menaquinone 8 + S-Adenosyl-L-homocysteine + H+ | cytosol | - | SF3911 | -
Phenylpyruvate:oxygen oxidoreductase (hydroxylating,decarboxylating) | O2 + Phenylpyruvate → 2-Hydroxyphenylacetate + CO2 | cytosol | 1.13.11.27 | SF4283 | -
FFSDr | Sucrose 6-phosphate + H2O → D-Glucose 6-phosphate + D-Fructose | cytosol | - | SF2430 | -
Na+/malate symporter | L-Malate [extracellular] + Sodium [extracellular] → L-Malate [periplasm] + Sodium [periplasm] | several | - | SF0891 | -

Genes: SF1240, SF3627, SF3922, SF2419, SF4088, SF3664, SF3911, SF2430, mqo, SF4283, SF0891